Methane metabolism in Fusobacterium ulcerans
Subsystem of 861.5 (emmamglass/PATHGENN), a genome-scale metabolic model of Fusobacterium ulcerans. It holds 12 reactions and 17 genes.
The model file names no subsystems; reactions are grouped by the subsystem or pathway that their identifiers have in BiGG, VMH, KEGG or MetaCyc, so a group may be only a fragment of its pathway.
The model names genes by KEGG entries, such as mel:Metbo_0863. These are probably homologs, not this organism's own genes.

1. Hydrogen:Coenzyme F420 Oxidoreductase (rxn06299_c), EC 1.12.98.1
   Coenzyme F420 + H2 + H+ <-> Reduced coenzyme F420  (cytosol)
   Genes: mel:Metbo_0863

2. (2S)-Lactyl-2-Diphospho-5'-Guanosine:7,8-Didemethyl-8-Hydroxy-5-Deazariboflavin Lactylphosphotransferase (rxn16235_c), EC 2.7.8.28
   7,8-didemethyl-8-hydroxy-5-deazariboflavin + lactyl-(2)-diphospho-(5')-guanosine -> 10-[(2S,3S,4R)-5-{[(1S)-1-carboxylatoethyl phosphonato]oxy}-2,3,4-trihydroxypentyl]-8-hydroxy- 2,4-dioxo-2H,3H,4H,10H-pyrimido[4,5-b]quinolin-3-ide + H+ + GMP  (cytosol)
   Genes: mja:MJ_1256

3. Fructose-Bisphosphate Aldolase, Putative (rxn31335_c), EC 4.1.2.13
   Glycerone-phosphate + Glyceraldehyde3-phosphate <-> D-fructose-1,6-bisphosphate  (cytosol)
   Genes: ful:C4N20_05145 or ful:C4N20_04200 or ful:C4N20_00020

4. Fructose-1,6-Bisphosphatase, Putative / D-Fructose-1,6-Bisphosphate 1-Phosphohydrolase, Putative / Fbpase, Putative (rxn31218_c), EC 3.1.3.11
   D-fructose-1,6-bisphosphate + H2O <-> D-fructose-6-phosphate + Phosphate  (cytosol)
   Genes: ful:C4N20_11325 or ful:C4N20_09870

5. D-Arabino-Hex-3-Ulose-6-Phosphate Isomerase (rxn03644_c), EC 5.3.1.27
   D-arabino-6-Phospho-hex-3-ulose <-> D-fructose-6-phosphate  (cytosol)
   Genes: iag:Igag_1421 or mett:CIT01_06195

6. Phosphofructokinase (rxn34257_c), EC 2.7.1.11
   ATP + D-fructose-6-phosphate <-> ADP + H+ + D-fructose-1,6-bisphosphate  (cytosol)
   Genes: ful:C4N20_02745

7. 5,10-methylenetetrahydromethanopterin:glycine hydroxymethyltransferase (rxn15964_c), EC 2.1.2.-, 2.1.2.1
   H4MPT + L-Serine <-> 5,10-Methylenetetrahydromethanopterin + H2O + Glycine  (cytosol)
   Genes: ful:C4N20_10465

8. carbon-monoxide,water:ferredoxin oxidoreductase (rxn33380_c), EC 1.2.7.4
   CO2 + 3 H+ + Reducedferredoxin <-> CO + H2O + Oxidizedferredoxin  (cytosol)
   Genes: ful:C4N20_08020

9. S-FORMYLGLUTATHIONE-HYDROLASE-RXN (rxn38706_c), EC 3.1.2.12
   S-Formylglutathione + H2O <-> GSH + Formate + H+  (cytosol)
   Genes: hax:BALOs_0357

10. Formate dehydrogenase (NADP+) (rxn33750_c), EC 1.17.1.10, 1.2.1.43
   NADP + Formate -> NADPH + CO2  (cytosol)
   Genes: dej:AWY79_10930 or dgi:Desgi_0792

11. rxn07849 (rxn07849_c), EC 1.2.99.5
   Formylmethanofuran + H2O <-> Methanofuran + Formate  (cytosol)
   Genes: dfl:DFE_0264

12. (R)-2-phospho-3-sulfolactate phosphohydrolase (rxn04036_c), EC 3.1.3.71
   (2R)-Phosphosulfolactate + H2O -> (2R)-3-Sulfolactate + Phosphate  (cytosol)
   Genes: ful:C4N20_13920

Genes: ful:C4N20_11325, ful:C4N20_09870, mel:Metbo_0863, dej:AWY79_10930, dgi:Desgi_0792, mja:MJ_1256, ful:C4N20_05145, ful:C4N20_04200, ful:C4N20_00020, ful:C4N20_10465, iag:Igag_1421, mett:CIT01_06195, ful:C4N20_08020, hax:BALOs_0357, ful:C4N20_13920, ful:C4N20_02745, dfl:DFE_0264